KBase model GCF_000092225.1: Lipopolysaccharide Biosynthesis / Recycling
Organism: Tsukamurella paurometabola DSM 20162
10 reactions.
The model file names no subsystems; reactions are grouped by the subsystem or pathway that their identifiers have in BiGG, VMH, KEGG or MetaCyc, so a group may be only a fragment of its pathway.

reaction | equation | compartment | EC | gene rule | PMID
rxn08708_c0: LPS heptose kinase I (LPS core synthesis) | ATP + heptosyl-heptosyl-kdo2-lipidA → ADP + 4 H+ + phospho-heptosyl-heptosyl-kdo2-lipidA | cytosol | - | - | -
rxn08712_c0: heptosyltransferase III (LPS core synthesis) | ADP-L-glycero-D-manno-heptose + phospho-heptosyl-heptosyl-kdo2-lipidA → ADP + heptosyl-phospho-heptosyl-heptosyl-kdo2-lipidA | cytosol | - | - | -
rxn08709_c0: LPS heptose kinase II (LPS core synthesis) | ATP + heptosyl-phospho-heptosyl-heptosyl-kdo2-lipidA → ADP + H+ + phospho-heptosyl-phospho-heptosyl-heptosyl-kdo2-lipidA | cytosol | - | - | -
rxn08954_c0: 3-deoxy-D-manno-octulosonic acid transferase III (LPS core biosynthesis) | CMP-KDO + phospho-heptosyl-phospho-heptosyl-heptosyl-kdo2-lipidA → CMP + H+ + kdo-phospho-heptosyl-phospho-heptosyl-heptosyl-kdo2-lipidA | cytosol | - | - | -
rxn09225_c0: rhamnosyltransferase I (LPS core biosynthesis) | 4 H+ + dTDP-rhamnose + kdo-phospho-heptosyl-phospho-heptosyl-heptosyl-kdo2-lipidA → dTDP + inner core oligosaccharide lipid A | cytosol | - | - | -
rxn08618_c0: glucosyltransferase I (LPS core synthesis) | UDP-glucose + inner core oligosaccharide lipid A → UDP + 4 H+ + glucosyl-inner core oligosaccharide lipid A | cytosol | - | - | -
rxn08583_c0: galactosyltransferase I (LPS core synthesis) | UDP-glucose + glucosyl-inner core oligosaccharide lipid A → UDP + galactosyl-glucosyl-inner core oligosaccharide lipid A | cytosol | - | - | -
rxn08619_c0: glucosyltransferase II (LPS core synthesis) | UDP-glucose + galactosyl-glucosyl-inner core oligosaccharide lipid A → UDP + glucosyl-galactosyl-glucosyl-inner core oligosaccharide lipid A | cytosol | - | - | -
rxn08620_c0: glucosyltransferase III (LPS core synthesis) | UDP-glucose + glucosyl-galactosyl-glucosyl-inner core oligosaccharide lipid A → UDP + glucosyl-glucosyl-galactosyl-glucosyl-inner core oligosaccharide lipid A | cytosol | - | - | -
rxn08713_c0: heptosyltransferase IV (LPS core synthesis) | ADP-L-glycero-D-manno-heptose + glucosyl-glucosyl-galactosyl-glucosyl-inner core oligosaccharide lipid A → ADP + core oligosaccharide lipid A | cytosol | - | - | -